Phosphatidylethanolamine Biosynthesis PE(20:3(8Z,11Z,14Z)/22:6(4Z,7Z,10Z,13Z,16Z,19Z)) (SMP0087834, PW088853)

Organism: Rattus norvegicus
Category: Metabolite Pathway / Metabolic
Propagated by homology from PW016417

Summary
Phosphatidylethanolamines (PE) are a class of phospholipids that incorporate a phosphoric acid headgroup into a diacylglycerol backbone. They are the second most abundant phospholipid in eukaryotic cell membranes, and contrary to phosphatidylcholine, it is concentrated with phosphatidylserine in the cell membrane's inner leaflet. In the visualization, all enzymes that are dark green in colour are membrane-localized. The first pathway synthesizes phosphatidylethanolamine from ethanolamine via the Kennedy pathway. First, the cytosol-localized enzyme choline/ethanolamine kinase catalyzes the conversion of choline into phosphocholine. Second, choline-phosphate cytidylyltransferase, localized to the endoplasmic reticulum membrane, catalyzes the conversion of phosphocholine to CDP-choline. Last, choline/ethanolaminephosphotransferase catalyzes phosphatidylcholine biosynthesis from CDP-choline. It requires either magnesium or manganese ions as cofactors. Phosphatidylethanolamine is also synthesized from phosphatidylserine at the mitochondrial inner membrane by phosphatidylserine decarboxylase. Phosphatidylserine, itself, is synthesized using a base-exchange reaction with phosphatidylcholine. This reaction is catalyzed by phosphatidylserine synthase which is located in the endoplasmic reticulum membrane.

Reactions and transport
1. PC(20:3(8Z,11Z,14Z)/22:6(4Z,7Z,10Z,13Z,16Z,19Z)) + L-Serine => PS(20:3(8Z,11Z,14Z)/22:6(4Z,7Z,10Z,13Z,16Z,19Z)) + Choline; enzyme: Phosphatidylserine synthase 1 (Ptdss1); EC 2.7.8.-
2. Transport: PS(20:3(8Z,11Z,14Z)/22:6(4Z,7Z,10Z,13Z,16Z,19Z)) [Endoplasmic Reticulum Membrane] => PS(20:3(8Z,11Z,14Z)/22:6(4Z,7Z,10Z,13Z,16Z,19Z)) [Mitochondrial Inner Membrane]
3. PS(20:3(8Z,11Z,14Z)/22:6(4Z,7Z,10Z,13Z,16Z,19Z)) => PE(20:3(8Z,11Z,14Z)/22:6(4Z,7Z,10Z,13Z,16Z,19Z)) + Carbon dioxide; enzyme: Phosphatidylserine decarboxylase proenzyme, mitochondrial (Pisd)
4. Transport: PE(20:3(8Z,11Z,14Z)/22:6(4Z,7Z,10Z,13Z,16Z,19Z)) [Endoplasmic Reticulum Membrane] => PE(20:3(8Z,11Z,14Z)/22:6(4Z,7Z,10Z,13Z,16Z,19Z)) [Mitochondrial Inner Membrane]
5. Ethanolamine + Adenosine triphosphate => Adenosine diphosphate + Hydrogen Ion + O-Phosphoethanolamine; enzyme: Choline/ethanolamine kinase (Chka); EC 2.7.1.82
6. Cytidine triphosphate + O-Phosphoethanolamine => CDP-Ethanolamine + Pyrophosphate; enzyme: Ethanolamine-phosphate cytidylyltransferase (Pcyt2); EC 2.7.7.14
7. CDP-Ethanolamine + DG(20:3(8Z,11Z,14Z)/22:6(4Z,7Z,10Z,13Z,16Z,19Z)/0:0) => Cytidine monophosphate + PE(20:3(8Z,11Z,14Z)/22:6(4Z,7Z,10Z,13Z,16Z,19Z)); enzyme: Cholinephosphotransferase 1 (Chpt1)

Linked pathways
Phosphatidylcholine Biosynthesis via PC(20:3(8Z,11Z,14Z)/22:6(4Z,7Z,10Z,13Z,16Z,19Z))

Proteins
Phosphatidylserine decarboxylase proenzyme, mitochondrial (Pisd, D3ZAW2); Phosphatidylserine synthase 1 (Ptdss1, Q5PQL5); Ethanolamine-phosphate cytidylyltransferase (Pcyt2, O88637); Choline kinase alpha (Chka, Q01134); Cholinephosphotransferase 1 (Chpt1, Q66H21)

Metabolites
Adenosine diphosphate; Adenosine triphosphate; CDP-Ethanolamine; Carbon dioxide; Choline; Cytidine monophosphate; Cytidine triphosphate; DG(20:3(8Z,11Z,14Z)/22:6(4Z,7Z,10Z,13Z,16Z,19Z)/0:0); Ethanolamine; Hydrogen Ion; L-Serine; O-Phosphoethanolamine; PC(20:3(8Z,11Z,14Z)/22:6(4Z,7Z,10Z,13Z,16Z,19Z)); PE(20:3(8Z,11Z,14Z)/22:6(4Z,7Z,10Z,13Z,16Z,19Z)); PS(20:3(8Z,11Z,14Z)/22:6(4Z,7Z,10Z,13Z,16Z,19Z)); Pyrophosphate

References
PMID 15057822, PMID 15632090, PMID 22673903, PMID 15489334, PMID 6862014, PMID 2618245